adenosine deoxyribonucleotides de novo biosynthesis in an organism or community that the file does not name
Subsystem of BY (cumbof/muODE), a genome-scale metabolic model of an organism or community that the file does not name. It holds 17 reactions and 3 genes.

reaction | equation | compartment | EC | gene rule | PMID
ATP:2'-deoxy-5-hydroxymethylcytidine-5'-diphosphate phosphotransferase | ATP + 2'-Deoxy-5-hydroxymethylcytidine-5'-diphosphate <=> ADP + 2'-Deoxy-5-hydroxymethylcytidine-5'-triphosphate | cytosol | 2.7.4.6 | CM170637_1_2656 | -
ATP:UDP phosphotransferase | ATP + UDP <=> ADP + UTP | cytosol | 2.7.4.6 | CM170637_1_2656 | -
ATP:GDP phosphotransferase | ATP + GDP <=> ADP + GTP | cytosol | 2.7.4.6 | CM170637_1_2656 | -
ATP:nucleoside-diphosphate phosphotransferase | ATP + NDP <=> ADP + NTP | cytosol | 2.7.4.6 | CM170637_1_2656 | -
ATP:CDP phosphotransferase | ATP + CDP <=> ADP + CTP | cytosol | 2.7.4.6 | CM170637_1_2656 | -
ATP:IDP phosphotransferase | ATP + IDP <=> ADP + ITP | cytosol | 2.7.4.6 | CM170637_1_2656 | -
ATP:dTDP phosphotransferase | ATP + dTDP <=> ADP + TTP | cytosol | 2.7.4.6 | CM170637_1_2656 | -
ATP:dIDP phosphotransferase | ATP + dIDP <=> ADP + dITP | cytosol | 2.7.4.6 | CM170637_1_2656 | -
ATP:dADP phosphotransferase | ATP + dADP <=> ADP + dATP | cytosol | 2.7.4.6 | CM170637_1_2656 | -
ATP:dGDP phosphotransferase | ATP + dGDP <=> ADP + dGTP | cytosol | 2.7.4.6 | CM170637_1_2656 | -
ATP:dCDP phosphotransferase | ATP + dCDP <=> ADP + dCTP | cytosol | 2.7.4.6 | CM170637_1_2656 | -
ATP:dUDP phosphotransferase | ATP + dUDP <=> ADP + dUTP | cytosol | 2.7.4.6 | CM170637_1_2656 | -
2'-Deoxyadenosine 5'-diphosphate:oxidized-thioredoxin 2'-oxidoreductase | ADP + trdrd => H2O + dADP + trdox | cytosol | 1.17.4.1 | CM170637_1_4247 and CM170637_1_4248 | -
2'-Deoxyribonucleoside diphosphate:oxidized-thioredoxin 2'-oxidoreductase | H2O + trdox + 2'-Deoxyribonucleoside diphosphate <=> trdrd + Ribonucleoside diphosphate | cytosol | 1.17.4.1 | CM170637_1_4247 and CM170637_1_4248 | -
2'-Deoxyguanosine 5'-diphosphate:oxidized-thioredoxin 2'-oxidoreductase | GDP + trdrd => H2O + dGDP + trdox | cytosol | 1.17.4.1 | CM170637_1_4247 and CM170637_1_4248 | -
2'-Deoxyuridine 5'-diphosphate:oxidized-thioredoxin 2'-oxidoreductase | UDP + trdrd => H2O + dUDP + trdox | cytosol | 1.17.4.1 | CM170637_1_4247 and CM170637_1_4248 | -
2'-Deoxycytidine diphosphate:oxidized-thioredoxin 2'-oxidoreductase | CDP + trdrd => H2O + dCDP + trdox | cytosol | 1.17.4.1 | CM170637_1_4247 and CM170637_1_4248 | -

Genes: CM170637_1_2656, CM170637_1_4247, CM170637_1_4248